A KEGG organism pathway
Organism: Sphingopyxis granuli (Prokaryotes > Bacteria > Alphaproteobacteria > Sphingopyxis) (part 2 of 3)
The steps and any description are KEGG's general ones. This genome's genes are matched to them by orthology.

[Reaction sequence 15 (genes listed for only part of it)]
2. 4-Hydroxybenzoate + all-trans-Polyprenyl diphosphate <=> 4-Hydroxy-3-polyprenylbenzoate. Reaction R05000 (ubiA), as in step 2 of reaction sequence 13.
3. 4-Hydroxy-3-polyprenylbenzoate <=> 2-Polyprenylphenol. Reaction R04985. No gene is listed for this step.
4. 2-Polyprenylphenol <=> 2-Polyprenyl-6-hydroxyphenol. 2-Polyprenylphenol + Prephenate + Acceptor <=> 2-Polyprenyl-6-hydroxyphenol + Phenylpyruvate + CO2 + Reduced acceptor (R13439, EC 1.97.1.15). Catalysed by 2-(all-trans-polyprenyl)phenol 6-hydroxylase (prephenate) UbiU: yhbU (SGRAN_3859); 2-(all-trans-polyprenyl)phenol 6-hydroxylase (prephenate) UbiV: yhbV (SGRAN_3860).
5. 2-Polyprenyl-6-hydroxyphenol <=> 2-Polyprenyl-6-methoxyphenol. Reaction R08769 (ubiG), as in step 5 of reaction sequence 13.
6. 2-Polyprenyl-6-methoxyphenol <=> 2-Methoxy-6-all-trans-polyprenyl-1,4-benzoquinol. 2-Polyprenyl-6-methoxyphenol + Prephenate + Acceptor <=> 2-Methoxy-6-all-trans-polyprenyl-1,4-benzoquinol + Phenylpyruvate + CO2 + Reduced acceptor (R13440, EC 1.97.1.15). Catalysed by 2-(all-trans-polyprenyl)phenol 6-hydroxylase (prephenate) UbiU: yhbU; 2-(all-trans-polyprenyl)phenol 6-hydroxylase (prephenate) UbiV: yhbV.
7. 2-Methoxy-6-all-trans-polyprenyl-1,4-benzoquinol <=> 5-Methoxy-2-methyl-3-(all-trans-polyprenyl)benzene-1,4-diol. Reaction R09737 (ubiE), as in step 7 of reaction sequence 13.
8. 5-Methoxy-2-methyl-3-(all-trans-polyprenyl)benzene-1,4-diol <=> 3-Demethylubiquinol. 5-Methoxy-2-methyl-3-(all-trans-polyprenyl)benzene-1,4-diol + Prephenate + Acceptor <=> 3-Demethylubiquinol + Phenylpyruvate + CO2 + Reduced acceptor (R13441, EC 1.97.1.15). Catalysed by 2-(all-trans-polyprenyl)phenol 6-hydroxylase (prephenate) UbiU: yhbU; 2-(all-trans-polyprenyl)phenol 6-hydroxylase (prephenate) UbiV: yhbV.
9. 3-Demethylubiquinol <=> Ubiquinol. Reaction R12657 (ubiG), as in step 9 of reaction sequence 13.

[Reaction sequence 16 (genes listed for only part of it)]
1. Ammonia <=> L-Glutamine. ATP + L-Glutamate + Ammonia <=> ADP + Orthophosphate + L-Glutamine (R00253, EC 6.3.1.2). Catalysed by glutamine synthetase: glnA (SGRAN_3456).
2. L-Glutamine <=> Carbamoyl phosphate. 2 ATP + L-Glutamine + HCO3- + H2O <=> 2 ADP + Orthophosphate + L-Glutamate + Carbamoyl phosphate (R00575, EC 6.3.5.5). Catalysed by carbamoyl-phosphate synthase large subunit: carB (SGRAN_3146); carbamoyl-phosphate synthase small subunit: carA (SGRAN_3147).
3. Carbamoyl phosphate <=> L-Citrulline. Carbamoyl phosphate + L-Ornithine <=> Orthophosphate + L-Citrulline (R01398, EC 2.1.3.3). Catalysed by ornithine carbamoyltransferase: argF (SGRAN_2116).
4. L-Citrulline <=> N-(L-Arginino)succinate. ATP + L-Citrulline + L-Aspartate <=> AMP + Diphosphate + N-(L-Arginino)succinate (R01954, EC 6.3.4.5). Catalysed by argininosuccinate synthase: argG (SGRAN_1284).
5. N-(L-Arginino)succinate <=> L-Arginine. N-(L-Arginino)succinate <=> Fumarate + L-Arginine (R01086, EC 4.3.2.1). Catalysed by argininosuccinate lyase: argH (SGRAN_3534).
6. L-Arginine <=> CO2 + Ammonia. Reaction R13308. No gene is listed for this step.

[Reaction sequence 17]
1. Chorismate <=> Prephenate (R01715, EC 5.4.99.5). Catalysed by chorismate mutase: tyrA (SGRAN_2421).
2. Prephenate <=> Phenylpyruvate. Prephenate <=> Phenylpyruvate + H2O + CO2 (R01373, EC 4.2.1.51). Catalysed by prephenate dehydratase: pheA (SGRAN_1311).
3. Phenylpyruvate <=> L-Phenylalanine. L-Phenylalanine + 2-Oxoglutarate <=> Phenylpyruvate + L-Glutamate (R00694, EC 2.6.1.1, 2.6.1.9). Catalysed by aspartate aminotransferase: SGRAN_0828, aspC (SGRAN_3427); histidinol-phosphate aminotransferase: hisC.

[Reaction sequence 18 (genes listed for only part of it)]
1. L-Valine <=> 3-Methyl-2-oxobutanoic acid. Reaction R01214 (ilvE, ilvE2), as in step 5 of reaction sequence 1.
2. 3-Methyl-2-oxobutanoic acid <=> 2-Dehydropantoate. 5,10-Methylenetetrahydrofolate + 3-Methyl-2-oxobutanoic acid + H2O <=> Tetrahydrofolate + 2-Dehydropantoate (R01226, EC 2.1.2.11). Catalysed by 3-methyl-2-oxobutanoate hydroxymethyltransferase: panB (SGRAN_0960).
3. 2-Dehydropantoate <=> (R)-Pantoate. Reaction R02472. No gene is listed for this step.
4. New starting compound: L-Aspartate <=> beta-Alanine. Reaction R00489. No gene is listed for this step.
5. (R)-Pantoate + beta-Alanine <=> Pantothenate. ATP + (R)-Pantoate + beta-Alanine <=> AMP + Diphosphate + Pantothenate (R02473, EC 6.3.2.1). Catalysed by pantoate--beta-alanine ligase: panC (SGRAN_0353).

[Reaction sequence 19 (genes listed for only part of it)]
1. Dimethylallyl diphosphate + Isopentenyl diphosphate <=> Geranyl diphosphate. Dimethylallyl diphosphate + Isopentenyl diphosphate <=> Diphosphate + Geranyl diphosphate (R01658, EC 2.5.1.1). Catalysed by farnesyl diphosphate synthase: ispA (SGRAN_0972).
2. Geranyl diphosphate + Isopentenyl diphosphate <=> trans,trans-Farnesyl diphosphate. Geranyl diphosphate + Isopentenyl diphosphate <=> Diphosphate + trans,trans-Farnesyl diphosphate (R02003, EC 2.5.1.10). Catalysed by farnesyl diphosphate synthase: ispA.
3. trans,trans-Farnesyl diphosphate + Isopentenyl diphosphate <=> Geranylgeranyl diphosphate. Reaction R02061. No gene is listed for this step.

[Further reactions]
- 3-Oxo-OPC8-CoA <=> OPC6-CoA. OPC6-CoA + Acetyl-CoA <=> CoA + 3-Oxo-OPC8-CoA (R07891, EC 2.3.1.16). Catalysed by acetyl-CoA acyltransferase: fadA (SGRAN_0499), pcaF (SGRAN_0893), fadA5 (SGRAN_2671), fadA6 (SGRAN_3695).
- 3-Oxo-OPC6-CoA <=> OPC4-CoA. OPC4-CoA + Acetyl-CoA <=> CoA + 3-Oxo-OPC6-CoA (R07895, EC 2.3.1.16). Catalysed by acetyl-CoA acyltransferase: fadA, pcaF, fadA5, fadA6.
- 3-Oxo-OPC4-CoA <=> (+)-7-Isojasmonic acid CoA. (+)-7-Isojasmonic acid CoA + Acetyl-CoA <=> CoA + 3-Oxo-OPC4-CoA (R07899, EC 2.3.1.16). Catalysed by acetyl-CoA acyltransferase: fadA, pcaF, fadA5, fadA6.
- Geranylgeranyl diphosphate <=> Prephytoene diphosphate. 2 Geranylgeranyl diphosphate <=> Diphosphate + Prephytoene diphosphate (R02065, EC 2.5.1.32). Catalysed by 15-cis-phytoene synthase: SGRAN_2406.
- Prephytoene diphosphate <=> 15-cis-Phytoene. Prephytoene diphosphate <=> Diphosphate + 15-cis-Phytoene (R04218, EC 2.5.1.32). Catalysed by 15-cis-phytoene synthase: SGRAN_2406.
- Acetyl-CoA <=> Acetoacetyl-CoA. 2 Acetyl-CoA <=> CoA + Acetoacetyl-CoA (R00238, EC 2.3.1.16, 2.3.1.9). Catalysed by acetyl-CoA C-acetyltransferase: fadA2 (SGRAN_0605), fadA3 (SGRAN_1075), fadA4 (SGRAN_2028), phbA (SGRAN_2463), phbA2 (SGRAN_3009), SGRAN_3645; acetyl-CoA acyltransferase: fadA, pcaF, fadA5, fadA6.
- 2-Phosphoglycolate <=> Glycolate. 2-Phosphoglycolate + H2O <=> Glycolate + Orthophosphate (R01334, EC 3.1.3.18). Catalysed by phosphoglycolate phosphatase: gph (SGRAN_2105).
- Hydrogen peroxide <=> Oxygen. 2 Hydrogen peroxide <=> Oxygen + 2 H2O (R00009, EC 1.11.1.6). Catalysed by catalase: katA (SGRAN_1658), katA2 (SGRAN_1770), katA3 (SGRAN_2521).
- Glycine <=> L-Serine. 5,10-Methylenetetrahydrofolate + Glycine + H2O <=> Tetrahydrofolate + L-Serine (R00945, EC 2.1.2.1). Catalysed by glycine hydroxymethyltransferase: glyA (SGRAN_2438).
- Hydroxypyruvate <=> D-Glycerate. D-Glycerate + NAD+ <=> Hydroxypyruvate + NADH + H+ (R01388, EC 1.1.1.26). Catalysed by glyoxylate reductase: gyaR (SGRAN_2467).
- Glycine <=> Ammonia. Glycine + Tetrahydrofolate + NAD+ <=> 5,10-Methylenetetrahydrofolate + Ammonia + CO2 + NADH + H+ (R01221, EC 1.4.1.27). Catalysed by glycine cleavage system P protein (glycine dehydrogenase) subunit 1: gcvPA (SGRAN_1527); glycine cleavage system P protein (glycine dehydrogenase) subunit 2: gcvPB (SGRAN_1528); dihydrolipoyl dehydrogenase: lpd (SGRAN_0937), lpd2 (SGRAN_2018); glycine cleavage system T protein (aminomethyltransferase): gcvT (SGRAN_1525); glycine cleavage system H protein: gcvH (SGRAN_1526).
- Demethylmenaquinol <=> Menaquinol. Demethylmenaquinol + S-Adenosyl-L-methionine <=> Menaquinol + S-Adenosyl-L-homocysteine (R09736, EC 2.1.1.163). Catalysed by demethylmenaquinone methyltransferase / 2-methoxy-6-polyprenyl-1,4-benzoquinol methylase: ubiE.
- 3,4-Dihydroxy-L-phenylalanine <=> 4,5-seco-Dopa. 3,4-Dihydroxy-L-phenylalanine + Oxygen <=> 4,5-seco-Dopa (R08836, EC 1.13.11.-). Catalysed by 4,5-DOPA dioxygenase extradiol: ygiD (SGRAN_3328).
- D-Fructose 6-phosphate <=> D-Mannose 6-phosphate. D-Mannose 6-phosphate <=> D-Fructose 6-phosphate (R00772, EC 5.3.1.8). Catalysed by mannose-6-phosphate isomerase: SGRAN_2384.
- D-Mannose 6-phosphate <=> D-Mannose 1-phosphate (R01818, EC 5.4.2.8). Catalysed by phosphomannomutase: algC (SGRAN_0355).
- D-Mannose 1-phosphate <=> GDP-mannose. GTP + D-Mannose 1-phosphate <=> Diphosphate + GDP-mannose (R00885, EC 2.7.7.13). Catalysed by mannose-1-phosphate guanylyltransferase: rfbM (SGRAN_2385).
- Glycine <=> 5-Aminolevulinate. Succinyl-CoA + Glycine <=> 5-Aminolevulinate + CoA + CO2 (R00830, EC 2.3.1.37). Catalysed by 5-aminolevulinate synthase: hemA (SGRAN_1987).
- Anthraniloyl-CoA <=> 2-Methylquinolin-4-ol. Anthraniloyl-CoA + 2 Malonyl-CoA <=> 2-Methylquinolin-4-ol + 3 CO2 + 3 CoA (R12049, EC 2.3.1.-). Catalysed by acyl carrier protein: SGRAN_1010.
- Indoleglycerol phosphate <=> Indole. Indoleglycerol phosphate <=> Indole + D-Glyceraldehyde 3-phosphate (R02340, EC 4.2.1.20). Catalysed by tryptophan synthase alpha chain: trpA; tryptophan synthase beta chain: trpB.
- L-Methionine <=> S-Adenosyl-L-methionine. Orthophosphate + Diphosphate + S-Adenosyl-L-methionine <=> ATP + L-Methionine + H2O (R00177, EC 2.5.1.6). Catalysed by S-adenosylmethionine synthetase: metK (SGRAN_3510).
- L-Arogenate <=> L-Tyrosine. L-Arogenate + NAD+ <=> L-Tyrosine + CO2 + NADH + H+ (R00732, EC 1.3.1.43). Catalysed by cyclohexadieny/prephenate dehydrogenase: tyrC (SGRAN_4158).
- L-Arogenate <=> L-Phenylalanine. L-Arogenate <=> L-Phenylalanine + H2O + CO2 (R00691, EC 4.2.1.51). Catalysed by prephenate dehydratase: pheA.
- L-Glutamate + L-Cysteine => gamma-L-Glutamyl-L-cysteine. ATP + L-Glutamate + L-Cysteine <=> ADP + Orthophosphate + gamma-L-Glutamyl-L-cysteine (R00894, EC 6.3.2.2). Catalysed by glutamate---cysteine ligase: gshA (SGRAN_0762).
- L-Histidine => Hercynine. L-Histidine + 3 S-Adenosyl-L-methionine + H+ <=> Hercynine + 3 S-Adenosyl-L-homocysteine (R01169, EC 2.1.1.44). Catalysed by L-histidine Nalpha-methyltransferase: egtD (SGRAN_4049).
- trans,trans-Farnesyl diphosphate <=> di-trans,poly-cis-Undecaprenyl diphosphate. trans,trans-Farnesyl diphosphate + 8 Isopentenyl diphosphate <=> di-trans,poly-cis-Undecaprenyl diphosphate + 8 Diphosphate (R06447, EC 2.5.1.31). Catalysed by undecaprenyl diphosphate synthase: uppS (SGRAN_2760).
- trans,trans-Farnesyl diphosphate <=> all-trans-Octaprenyl diphosphate. trans,trans-Farnesyl diphosphate + 5 Isopentenyl diphosphate <=> all-trans-Octaprenyl diphosphate + 5 Diphosphate (R09248, EC 2.5.1.90). Catalysed by octaprenyl-diphosphate synthase: ispB (SGRAN_2420).
- Acyl-carrier protein + Malonyl-CoA <=> Malonyl-[acyl-carrier protein]. Malonyl-CoA + Acyl-carrier protein <=> CoA + Malonyl-[acyl-carrier protein] (R01626, EC 2.3.1.39). Catalysed by [acyl-carrier-protein] S-malonyltransferase: SGRAN_0416, fabD (SGRAN_1459).
- Acetyl-CoA <=> Malonyl-CoA. ATP + Acetyl-CoA + HCO3- <=> ADP + Orthophosphate + Malonyl-CoA (R00742, EC 6.4.1.2). Catalysed by acetyl-CoA carboxylase, biotin carboxylase subunit: accC5 (SGRAN_3071); acetyl-CoA carboxylase carboxyl transferase subunit alpha: accA (SGRAN_3634); acetyl-CoA carboxylase carboxyl transferase subunit beta: accD (SGRAN_2283); acetyl-CoA carboxylase biotin carboxyl carrier protein: accB (SGRAN_3070); acetyl-CoA/propionyl-CoA/long-chain acyl-CoA carboxylase, biotin carboxylase, biotin carboxyl carrier protein: accC (SGRAN_0496).
- Acetaldehyde <=> Acetate. Acetaldehyde + NAD+ + H2O <=> Acetate + NADH + H+ (R00710, EC 1.2.1.3). Catalysed by aldehyde dehydrogenase (NAD+): badH (SGRAN_1062), betB (SGRAN_3459).
- Acetate <=> Acetyl-CoA. ATP + Acetate + CoA <=> AMP + Diphosphate + Acetyl-CoA (R00235, EC 6.2.1.1). Catalysed by acetyl-CoA synthetase: acsA (SGRAN_3647).
- Propanoyl-CoA + Acetyl-CoA <=> 2-Methylacetoacetyl-CoA. Propanoyl-CoA + Acetyl-CoA <=> CoA + 2-Methylacetoacetyl-CoA (R00927, EC 2.3.1.16). Catalysed by acetyl-CoA acyltransferase: fadA, pcaF, fadA5, fadA6.
- cis-beta-D-Glucosyl-2-hydroxycinnamate <=> cis-2-Hydroxycinnamate. cis-beta-D-Glucosyl-2-hydroxycinnamate + H2O <=> cis-2-Hydroxycinnamate + D-Glucose (R04998, EC 3.2.1.21). Catalysed by beta-glucosidase: cbg-1 (SGRAN_1635); beta-glucosidase: SGRAN_4012.
- Malonyl-CoA <=> Dodecanoyl-[acyl-carrier protein]. Malonyl-CoA + Acetyl-CoA <=> Dodecanoyl-[acyl-carrier protein] (R11671). Catalysed by 3-oxoacyl-[acyl-carrier protein] reductase: SGRAN_0461, SGRAN_1048, fabG4 (SGRAN_1056), fabG5 (SGRAN_1068), fabG2 (SGRAN_1460), fabG6 (SGRAN_3473), SGRAN_3653; enoyl-[acyl-carrier protein] reductase I: fabI (SGRAN_1356); [acyl-carrier-protein] S-malonyltransferase: SGRAN_0416, fabD.
- 4-Hydroxybenzoyl-CoA <=> 4-Hydroxybenzoate. 4-Hydroxybenzoyl-CoA + H2O <=> 4-Hydroxybenzoate + CoA (R01301, EC 3.1.2.23). Catalysed by 4-hydroxybenzoyl-CoA thioesterase: SGRAN_0822.
- L-Aspartate <=> Oxaloacetate. L-Aspartate + 2-Oxoglutarate <=> Oxaloacetate + L-Glutamate (R00355, EC 2.6.1.1). Catalysed by aspartate aminotransferase: SGRAN_0828, aspC.
- Oxaloacetate <=> Phosphoenolpyruvate. ATP + Oxaloacetate <=> ADP + Phosphoenolpyruvate + CO2 (R00341, EC 4.1.1.49). Catalysed by phosphoenolpyruvate carboxykinase (ATP): pckA (SGRAN_0608), pckA2 (SGRAN_3806).
- Pyruvate <=> Phosphoenolpyruvate. ATP + Pyruvate + H2O <=> AMP + Phosphoenolpyruvate + Orthophosphate (R00199, EC 2.7.9.2). Catalysed by pyruvate, water dikinase: ppsA (SGRAN_0573).
- Pyruvate <=> Phosphoenolpyruvate. ATP + Pyruvate <=> ADP + Phosphoenolpyruvate (R00200, EC 2.7.1.40). Catalysed by pyruvate kinase: pyk (SGRAN_1236).
- Pyruvate <=> Acetyl-CoA. Pyruvate + CoA + NAD+ <=> Acetyl-CoA + CO2 + NADH + H+ (R00209, EC 1.2.1.104). Catalysed by pyruvate dehydrogenase E1 component subunit alpha: pdhA (SGRAN_2408); pyruvate dehydrogenase E1 component subunit beta: pdhB2 (SGRAN_2407); dihydrolipoyl dehydrogenase: lpd, lpd2; pyruvate dehydrogenase E2 component (dihydrolipoyllysine-residue acetyltransferase): pdhC (SGRAN_2017).
- Pyruvate <=> Acetyl-CoA. 2 Reduced ferredoxin + Acetyl-CoA + CO2 + 2 H+ <=> 2 Oxidized ferredoxin + Pyruvate + CoA (R01196, EC 1.2.7.11). Catalysed by 2-oxoglutarate/2-oxoacid ferredoxin oxidoreductase subunit alpha: korA (SGRAN_2332); 2-oxoglutarate/2-oxoacid ferredoxin oxidoreductase subunit beta: korB (SGRAN_2331).
- L-Tyrosine <=> 3-(4-Hydroxyphenyl)pyruvate. L-Tyrosine + 2-Oxoglutarate <=> 3-(4-Hydroxyphenyl)pyruvate + L-Glutamate (R00734, EC 2.6.1.1, 2.6.1.9). Catalysed by aspartate aminotransferase: SGRAN_0828, aspC; histidinol-phosphate aminotransferase: hisC.
- Dimethylallyl diphosphate <=> tRNA containing 6-isopentenyladenosine. Dimethylallyl diphosphate + tRNA adenine <=> Diphosphate + tRNA containing 6-isopentenyladenosine (R01122, EC 2.5.1.75). Catalysed by tRNA dimethylallyltransferase: miaA (SGRAN_2632).
- Dimethylallyl diphosphate <=> 1-Hydroxy-2-methyl-2-butenyl 4-diphosphate. Dimethylallyl diphosphate + 2 Oxidized ferredoxin + H2O <=> 1-Hydroxy-2-methyl-2-butenyl 4-diphosphate + 2 Reduced ferredoxin + 2 H+ (R08210, EC 1.17.7.4). Catalysed by 4-hydroxy-3-methylbut-2-en-1-yl diphosphate reductase: ispH.
- Menaquinone <=> Menaquinol. Menaquinone + H+ + NADH <=> Menaquinol + NAD+ (R02964, EC 1.6.5.2). Catalysed by NAD(P)H dehydrogenase (quinone): wrbA (SGRAN_3327).
- Isochorismate <=> Salicylate. Isochorismate <=> Salicylate + Pyruvate (R06602, EC 4.2.99.21). Catalysed by isochorismate pyruvate lyase: SGRAN_2442.
- Phylloquinol <=> Phylloquinone. Phylloquinone + NADH + H+ <=> Phylloquinol + NAD+ (R03816, EC 1.6.5.2). Catalysed by NAD(P)H dehydrogenase (quinone): wrbA.
- Diacetyl <=> (S)-Acetoin. Diacetyl + NADH + H+ <=> (S)-Acetoin + NAD+ (R09078, EC 1.1.1.304). Catalysed by meso-butanediol dehydrogenase / (S,S)-butanediol dehydrogenase / diacetyl reductase: budC (SGRAN_0467); meso-butanediol dehydrogenase / (S,S)-butanediol dehydrogenase / diacetyl reductase: yxbG (SGRAN_1184).
- L-Valine <=> 3-Methyl-2-oxobutanoic acid. L-Valine + H2O + NAD+ <=> 3-Methyl-2-oxobutanoic acid + Ammonia + NADH + H+ (R01434, EC 1.4.1.9). Catalysed by leucine dehydrogenase: ldh (SGRAN_2658), ldh2 (SGRAN_3000).
- L-Isoleucine <=> (S)-3-Methyl-2-oxopentanoic acid. L-Isoleucine + NAD+ + H2O <=> (S)-3-Methyl-2-oxopentanoic acid + Ammonia + NADH + H+ (R02196, EC 1.4.1.9). Catalysed by leucine dehydrogenase: ldh, ldh2.
- 2-Oxoglutarate <=> Succinyl-CoA. 2 Reduced ferredoxin + Succinyl-CoA + CO2 + 2 H+ <=> 2 Oxidized ferredoxin + 2-Oxoglutarate + CoA (R01197, EC 1.2.7.11, 1.2.7.3). Catalysed by 2-oxoglutarate/2-oxoacid ferredoxin oxidoreductase subunit alpha: korA; 2-oxoglutarate/2-oxoacid ferredoxin oxidoreductase subunit beta: korB.
- 2-Oxoglutarate <=> Succinyl-CoA. 2-Oxoglutarate + CoA + NAD+ <=> Succinyl-CoA + CO2 + NADH + H+ (R08549, EC 1.2.1.105). Catalysed by 2-oxoglutarate dehydrogenase E1 component: sucA (SGRAN_0935); dihydrolipoyl dehydrogenase: lpd, lpd2; 2-oxoglutarate dehydrogenase E2 component (dihydrolipoamide succinyltransferase): sucB (SGRAN_0936).
- L-Glutamate <=> 2-Oxoglutarate. 2 L-Glutamate + NADP+ <=> L-Glutamine + 2-Oxoglutarate + NADPH + H+ (R00114, EC 1.4.1.13). Catalysed by glutamate synthase (NADPH) large chain: gltB (SGRAN_1551); glutamate synthase (NADPH) small chain: gltD (SGRAN_1553).
- L-Glutamate <=> L-Glutamyl 5-phosphate. ATP + L-Glutamate <=> ADP + L-Glutamyl 5-phosphate (R00239, EC 2.7.2.11). Catalysed by glutamate 5-kinase: proB (SGRAN_0943).
- L-Glutamate <=> N-Acetyl-L-glutamate. Acetyl-CoA + L-Glutamate <=> CoA + N-Acetyl-L-glutamate (R00259, EC 2.3.1.1). Catalysed by glutamate N-acetyltransferase / amino-acid N-acetyltransferase: argJ (SGRAN_3460).
- N-Acetyl-L-glutamate <=> N-Acetyl-L-glutamate 5-phosphate. ATP + N-Acetyl-L-glutamate <=> ADP + N-Acetyl-L-glutamate 5-phosphate (R02649, EC 2.7.2.8). Catalysed by acetylglutamate kinase: argB (SGRAN_3954).
- L-Glutamate + L-Aspartate 4-semialdehyde <=> 2-Oxoglutarate + L-2,4-Diaminobutanoate (R06977, EC 2.6.1.76). Catalysed by diaminobutyrate-2-oxoglutarate transaminase: ectB (SGRAN_2346).
- Uroporphyrinogen I <=> Coproporphyrinogen I. Uroporphyrinogen I <=> Coproporphyrinogen I + 4 CO2 (R04972, EC 4.1.1.37). Catalysed by uroporphyrinogen decarboxylase: hemE.
- Heme <=> Heme O. Heme + H2O + trans,trans-Farnesyl diphosphate <=> Heme O + Diphosphate (R07411, EC 2.5.1.141). Catalysed by heme o synthase: ctaB (SGRAN_3025).
- Heme O <=> Heme A. Heme O + H2O + 2 Acceptor <=> Heme A + 2 Reduced acceptor (R07412, EC 1.17.99.9). Catalysed by heme a synthase: ctaA (SGRAN_0912).
- 3-Phospho-D-glycerate <=> 3-Phospho-D-glyceroyl phosphate. ATP + 3-Phospho-D-glycerate <=> ADP + 3-Phospho-D-glyceroyl phosphate (R01512, EC 2.7.2.3). Catalysed by phosphoglycerate kinase: pgk (SGRAN_2159).
- 3-Phospho-D-glycerate <=> 3-Phosphonooxypyruvate. 3-Phospho-D-glycerate + NAD+ <=> 3-Phosphonooxypyruvate + NADH + H+ (R01513, EC 1.1.1.95). Catalysed by D-3-phosphoglycerate dehydrogenase / 2-oxoglutarate reductase: serA (SGRAN_1304).
- L-Serine <=> Pyruvate. L-Serine <=> Pyruvate + Ammonia (R00220, EC 4.3.1.17, 4.3.1.19). Catalysed by L-serine dehydratase: sdaA (SGRAN_1122); threonine dehydratase: tdcB2 (SGRAN_1151), tdcB (SGRAN_1983).
- L-Serine <=> O-Phospho-L-serine. O-Phospho-L-serine + H2O <=> L-Serine + Orthophosphate (R00582, EC 3.1.3.3). Catalysed by phosphoserine phosphatase: serB (SGRAN_2631).
- O-Phospho-L-serine <=> 3-Phosphonooxypyruvate. O-Phospho-L-serine + 2-Oxoglutarate <=> 3-Phosphonooxypyruvate + L-Glutamate (R04173, EC 2.6.1.52). Catalysed by phosphoserine aminotransferase: serC (SGRAN_1305).
- L-Cystathionine <=> L-Homocysteine. L-Cystathionine + H2O <=> L-Homocysteine + Ammonia + Pyruvate (R01286, EC 4.4.1.13). Catalysed by cysteine-S-conjugate beta-lyase: metC (SGRAN_0101), metC2 (SGRAN_0141), metC3 (SGRAN_3738).
- L-Homocysteine <=> L-Methionine. 5-Methyltetrahydrofolate + L-Homocysteine <=> Tetrahydrofolate + L-Methionine (R00946, EC 2.1.1.13). Catalysed by 5-methyltetrahydrofolate--homocysteine methyltransferase: metH (SGRAN_1021), metH2 (SGRAN_1023).
- 2-(2'-Methylthio)ethylmalic acid <=> 3-(2'-Methylthio)ethylmalic acid (R08620, EC 4.2.1.170). Catalysed by 3-isopropylmalate/(R)-2-methylmalate dehydratase large subunit: leuC2, leuC.
- 2-Oxo-5-methylthiopentanoic acid <=> Homomethionine. 2-Oxo-5-methylthiopentanoic acid + L-Amino acid <=> Homomethionine + 2-Oxo acid (R08622, EC 2.6.1.-). Catalysed by branched-chain amino acid aminotransferase: ilvE, ilvE2.
- L-Homocysteine <=> L-Methionine. 5-Methyltetrahydropteroyltri-L-glutamate + L-Homocysteine <=> Tetrahydropteroyltri-L-glutamate + L-Methionine (R04405, EC 2.1.1.14). Catalysed by 5-methyltetrahydropteroyltriglutamate--homocysteine methyltransferase: SGRAN_0431, metE (SGRAN_2643).
- 2-Phospho-D-glycerate <=> Phosphoenolpyruvate. 2-Phospho-D-glycerate <=> Phosphoenolpyruvate + H2O (R00658, EC 4.2.1.11). Catalysed by enolase 1/2/3: eno (SGRAN_0428), eno2 (SGRAN_2411).
- 2-Phospho-D-glycerate <=> 3-Phospho-D-glycerate (R01518, EC 5.4.2.11). Catalysed by 2,3-bisphosphoglycerate-dependent phosphoglycerate mutase: gpmA (SGRAN_0287).
- Ammonia <=> L-Glutamine. L-Glutamine + H2O <=> L-Glutamate + Ammonia (R00256, EC 3.5.1.2, 6.3.5.5). Catalysed by carbamoyl-phosphate synthase large subunit: carB; carbamoyl-phosphate synthase small subunit: carA; phosphoribosylformylglycinamidine synthase subunit PurQ / glutaminase: purQ (SGRAN_0800).
- L-Proline <=> (S)-1-Pyrroline-5-carboxylate. L-Proline + NAD+ <=> (S)-1-Pyrroline-5-carboxylate + NADH + H+ (R01248, EC 1.5.1.2). Catalysed by pyrroline-5-carboxylate reductase: proC (SGRAN_1031).
- L-Proline <=> (S)-1-Pyrroline-5-carboxylate. L-Proline + NADP+ <=> (S)-1-Pyrroline-5-carboxylate + NADPH + H+ (R01251, EC 1.5.1.2). Catalysed by pyrroline-5-carboxylate reductase: proC.
- L-Proline <=> (S)-1-Pyrroline-5-carboxylate. L-Proline + Quinone <=> (S)-1-Pyrroline-5-carboxylate + Hydroquinone (R01253, EC 1.5.5.2). Catalysed by proline dehydrogenase: SGRAN_3677; RHH-type transcriptional regulator, proline utilization regulon repressor / proline dehydrogenase / delta 1-pyrroline-5-carboxylate dehydrogenase: putA (SGRAN_3970).
- ATP + Glycerol <=> ADP + sn-Glycerol 3-phosphate (R00847, EC 2.7.1.30). Catalysed by glycerol kinase: glpK (SGRAN_2752).
- Links 1-Acylglycerol and Glycerol. 1-Acylglycerol + H2O <=> Glycerol + Fatty acid (R01351, EC 3.1.1.23). Catalysed by acylglycerol lipase: mglL (SGRAN_3538).
- Links D-Glyceraldehyde and D-Glycerate. D-Glyceraldehyde + NAD+ + H2O <=> D-Glycerate + NADH + H+ (R01752, EC 1.2.1.3). Catalysed by aldehyde dehydrogenase (NAD+): badH, betB.
- Links Triacylglycerol and 1,2-Diacyl-sn-glycerol. Triacylglycerol + H2O <=> 1,2-Diacyl-sn-glycerol + Fatty acid (R02250, EC 3.1.1.3). Catalysed by TAG lipase / steryl ester hydrolase / phospholipase A2 / LPA acyltransferase: SGRAN_3539.
- CDP-diacylglycerol <=> Phosphatidylserine. CDP-diacylglycerol + L-Serine <=> CMP + Phosphatidylserine (R01800, EC 2.7.8.8). Catalysed by CDP-diacylglycerol---serine O-phosphatidyltransferase: pssA (SGRAN_2766).
- Phosphatidylserine <=> Phosphatidylethanolamine. Phosphatidylserine <=> Phosphatidylethanolamine + CO2 (R02055, EC 4.1.1.65). Catalysed by phosphatidylserine decarboxylase: psd (SGRAN_2767).
- Phosphatidate <=> CDP-diacylglycerol. CTP + Phosphatidate <=> Diphosphate + CDP-diacylglycerol (R01799, EC 2.7.7.41). Catalysed by phosphatidate cytidylyltransferase: cdsA (SGRAN_2759).
- Phosphatidate <=> 1-Acyl-sn-glycerol 3-phosphate. Phosphatidate + CoA <=> 1-Acyl-sn-glycerol 3-phosphate + Acyl-CoA (R02241, EC 2.3.1.51). Catalysed by 1-acyl-sn-glycerol-3-phosphate acyltransferase: plsC2 (SGRAN_4160); TAG lipase / steryl ester hydrolase / phospholipase A2 / LPA acyltransferase: SGRAN_3539.
- Links Triacylglycerol and 1,2-Diacyl-sn-glycerol. Triacylglycerol + CoA <=> 1,2-Diacyl-sn-glycerol + Acyl-CoA (R02251, EC 2.3.1.20). Catalysed by wax synthase / diacylglycerol O-acyltransferase: atfA (SGRAN_3397).
- Phosphatidylcholine <=> (9Z,12Z,15Z)-Octadecatrienoic acid. Phosphatidylcholine + H2O <=> 1-Acyl-sn-glycero-3-phosphocholine + (9Z,12Z,15Z)-Octadecatrienoic acid (R07859, EC 3.1.1.4). Catalysed by phospholipase A1/A2: SGRAN_0649, SGRAN_0691; TAG lipase / steryl ester hydrolase / phospholipase A2 / LPA acyltransferase: SGRAN_3539.

Name of this pathway: Biosynthesis of secondary metabolites - Sphingopyxis granuli
KEGG pathway sgi01110
